Protein export - Helicobacter pylori oki828
KEGG pathway hpyh03060
Organism: Helicobacter pylori oki828 (Prokaryotes > Bacteria > Campylobacterota > Helicobacter)
Genes are placed on KEGG's reference pathway by orthology. The organism may not use every step.
Class: Genetic Information Processing > Folding, sorting and degradation

[Genes]
* HPOKI828_06590: preprotein translocase subunit SecY [K03076]
* HPOKI828_06040: preprotein translocase subunit SecE [K03073]
* HPOKI828_06350: preprotein translocase subunit SecG [K03075]
* secF (HPOKI828_00240): preprotein translocase subunit SecF [K03074]
* HPOKI828_00250: preprotein translocase subunit YajC [K03210]
* HPOKI828_07255: insertase [K03217]
* secA (HPOKI828_03980): preprotein translocase subunit SecA [K03070; EC 7.4.2.8]
* HPOKI828_05740: signal recognition particle [K03106; EC 3.6.5.4]
* HPOKI828_03865: cell division protein FtsY [K03110]
* HPOKI828_01705: preprotein translocase subunit TatA [K03116]
* HPOKI828_02035: translocase [K03117]
* HPOKI828_02030: preprotein translocase subunit TatC [K03118]
* HPOKI828_02935: signal peptidase [K03100; EC 3.4.21.89]
* HPOKI828_00435: peptidase A8 [K03101; EC 3.4.23.36]
